# Biosynthesis of amino acids - Suicoccus acidiformans
KEGG pathway abae01230
Organism: Suicoccus acidiformans (Prokaryotes > Bacteria > Bacilli > Suicoccus)
The steps and any description are KEGG's general ones. This genome's genes are matched to them by orthology.
Class: Pathway map

Valine/isoleucine biosynthesis, pyruvate => valine / 2-oxobutanoate => isoleucine (module M00019, complete in this genome):
1) Pyruvate => (S)-2-Acetolactate. (S)-2-Acetolactate + CO2 <=> 2 Pyruvate (R00226, EC 2.2.1.6). Catalysed by acetolactate synthase I/II/III large subunit: ilvB (CL176_08605); acetolactate synthase I/III small subunit: CL176_08610.
2) (S)-2-Acetolactate <=> 3-Hydroxy-3-methyl-2-oxobutanoic acid (R05071, EC 1.1.1.86). Catalysed by ketol-acid reductoisomerase: CL176_08615.
3) 3-Hydroxy-3-methyl-2-oxobutanoic acid => (R)-2,3-Dihydroxy-3-methylbutanoate. (R)-2,3-Dihydroxy-3-methylbutanoate + NADP+ <=> 3-Hydroxy-3-methyl-2-oxobutanoic acid + NADPH + H+ (R04440, EC 1.1.1.86). Catalysed by ketol-acid reductoisomerase: CL176_08615.
  Alternative to steps 2-3: (S)-2-Acetolactate => (R)-2,3-Dihydroxy-3-methylbutanoate. (R)-2,3-Dihydroxy-3-methylbutanoate + NADP+ <=> (S)-2-Acetolactate + NADPH + H+ (R04439, EC 1.1.1.86). Catalysed by ketol-acid reductoisomerase: CL176_08615.
4) (R)-2,3-Dihydroxy-3-methylbutanoate => 3-Methyl-2-oxobutanoic acid. (R)-2,3-Dihydroxy-3-methylbutanoate <=> 3-Methyl-2-oxobutanoic acid + H2O (R04441, EC 4.2.1.9). Catalysed by dihydroxy-acid dehydratase: ilvD (CL176_08600).
5) 3-Methyl-2-oxobutanoic acid <=> L-Valine. L-Valine + 2-Oxoglutarate <=> 3-Methyl-2-oxobutanoic acid + L-Glutamate (R01214, EC 2.6.1.42). Catalysed by branched-chain amino acid aminotransferase: CL176_02915.
6) New starting compound: 2-Oxobutanoate => (S)-2-Aceto-2-hydroxybutanoate. Pyruvate + 2-Oxobutanoate <=> (S)-2-Aceto-2-hydroxybutanoate + CO2 (R08648, EC 2.2.1.6). Catalysed by acetolactate synthase I/II/III large subunit: ilvB; acetolactate synthase I/III small subunit: CL176_08610.
7) (S)-2-Aceto-2-hydroxybutanoate <=> (R)-3-Hydroxy-3-methyl-2-oxopentanoate (R05069, EC 1.1.1.86). Catalysed by ketol-acid reductoisomerase: CL176_08615.
8) (R)-3-Hydroxy-3-methyl-2-oxopentanoate => (R)-2,3-Dihydroxy-3-methylpentanoate. (R)-2,3-Dihydroxy-3-methylpentanoate + NADP+ <=> (R)-3-Hydroxy-3-methyl-2-oxopentanoate + NADPH + H+ (R05068, EC 1.1.1.86). Catalysed by ketol-acid reductoisomerase: CL176_08615.
9) (R)-2,3-Dihydroxy-3-methylpentanoate => (S)-3-Methyl-2-oxopentanoic acid. (R)-2,3-Dihydroxy-3-methylpentanoate <=> (S)-3-Methyl-2-oxopentanoic acid + H2O (R05070, EC 4.2.1.9). Catalysed by dihydroxy-acid dehydratase: ilvD.
10) (S)-3-Methyl-2-oxopentanoic acid <=> L-Isoleucine. L-Isoleucine + 2-Oxoglutarate <=> (S)-3-Methyl-2-oxopentanoic acid + L-Glutamate (R02199, EC 2.6.1.42). Catalysed by branched-chain amino acid aminotransferase: CL176_02915.

Methionine biosynthesis, aspartate => homoserine => methionine (module M00017, complete in this genome):
1) L-Aspartate => 4-Phospho-L-aspartate. ATP + L-Aspartate <=> ADP + 4-Phospho-L-aspartate (R00480, EC 2.7.2.4). Catalysed by aspartate kinase: CL176_10555.
2) 4-Phospho-L-aspartate => L-Aspartate 4-semialdehyde. L-Aspartate 4-semialdehyde + Orthophosphate + NADP+ <=> 4-Phospho-L-aspartate + NADPH + H+ (R02291, EC 1.2.1.11). Catalysed by aspartate-semialdehyde dehydrogenase: CL176_06425.
3) L-Aspartate 4-semialdehyde => L-Homoserine. L-Homoserine + NAD+ <=> L-Aspartate 4-semialdehyde + NADH + H+ (R01773, EC 1.1.1.3). Catalysed by homoserine dehydrogenase: CL176_10550. Alternatively: L-Homoserine + NADP+ <=> L-Aspartate 4-semialdehyde + NADPH + H+ (R01775, EC 1.1.1.3). Catalysed by homoserine dehydrogenase: CL176_10550.
4) L-Homoserine => O-Succinyl-L-homoserine. Succinyl-CoA + L-Homoserine <=> CoA + O-Succinyl-L-homoserine (R01777, EC 2.3.1.46). Catalysed by homoserine O-succinyltransferase/O-acetyltransferase: CL176_08540.
5) O-Succinyl-L-homoserine => L-Cystathionine. O-Succinyl-L-homoserine + L-Cysteine <=> L-Cystathionine + Succinate (R03260, EC 2.5.1.48). Catalysed by cystathionine gamma-synthase: CL176_00490.
6) From the product of step 3: L-Homoserine => O-Phospho-L-homoserine. ATP + L-Homoserine <=> ADP + O-Phospho-L-homoserine (R01771, EC 2.7.1.39). Catalysed by homoserine kinase: CL176_10545.
7) O-Phospho-L-homoserine => L-Cystathionine. Reaction R13363. No gene is listed for this step.
8) L-Cystathionine => L-Homocysteine. L-Cystathionine + H2O <=> L-Homocysteine + Ammonia + Pyruvate (R01286, EC 4.4.1.13). Catalysed by cysteine-S-conjugate beta-lyase: CL176_00495.
9) L-Homocysteine => L-Methionine. 5-Methyltetrahydropteroyltri-L-glutamate + L-Homocysteine <=> Tetrahydropteroyltri-L-glutamate + L-Methionine (R04405, EC 2.1.1.14). Catalysed by 5-methyltetrahydropteroyltriglutamate--homocysteine methyltransferase: CL176_00090.

Lysine biosynthesis, DAP dehydrogenase pathway, aspartate => lysine (module M00526, complete in this genome):
1) L-Aspartate => 4-Phospho-L-aspartate. Reaction R00480 (CL176_10555), as in step 1 of module M00017.
2) 4-Phospho-L-aspartate => L-Aspartate 4-semialdehyde. Reaction R02291 (CL176_06425), as in step 2 of module M00017.
3) L-Aspartate 4-semialdehyde => (2S,4S)-4-Hydroxy-2,3,4,5-tetrahydrodipicolinate. L-Aspartate 4-semialdehyde + Pyruvate <=> (2S,4S)-4-Hydroxy-2,3,4,5-tetrahydrodipicolinate + H2O (R10147, EC 4.3.3.7). Catalysed by 4-hydroxy-tetrahydrodipicolinate synthase: CL176_06395.
4) (2S,4S)-4-Hydroxy-2,3,4,5-tetrahydrodipicolinate => 2,3,4,5-Tetrahydrodipicolinate. 2,3,4,5-Tetrahydrodipicolinate + NAD+ + H2O <=> (2S,4S)-4-Hydroxy-2,3,4,5-tetrahydrodipicolinate + NADH + H+ (R04198, EC 1.17.1.8). Catalysed by 4-hydroxy-tetrahydrodipicolinate reductase: CL176_06375, CL176_06390. Alternatively: 2,3,4,5-Tetrahydrodipicolinate + NADP+ + H2O <=> (2S,4S)-4-Hydroxy-2,3,4,5-tetrahydrodipicolinate + NADPH + H+ (R04199, EC 1.17.1.8). Catalysed by 4-hydroxy-tetrahydrodipicolinate reductase: CL176_06375, CL176_06390.
5) 2,3,4,5-Tetrahydrodipicolinate => L-2-Amino-6-oxoheptanedioate. L-2-Amino-6-oxoheptanedioate <=> 2,3,4,5-Tetrahydrodipicolinate + H2O (R04336). Non-enzymatic.
6) L-2-Amino-6-oxoheptanedioate => meso-2,6-Diaminoheptanedioate. meso-2,6-Diaminoheptanedioate + NADP+ + H2O <=> L-2-Amino-6-oxoheptanedioate + Ammonia + NADPH + H+ (R02755, EC 1.4.1.16). Catalysed by diaminopimelate dehydrogenase: CL176_04675.
7) meso-2,6-Diaminoheptanedioate => L-Lysine. meso-2,6-Diaminoheptanedioate <=> L-Lysine + CO2 (R00451, EC 4.1.1.20). Catalysed by diaminopimelate decarboxylase: lysA (CL176_06400).

Glycolysis, core module involving three-carbon compounds (module M00002, complete in this genome):
1) Glycerone phosphate <=> D-Glyceraldehyde 3-phosphate. D-Glyceraldehyde 3-phosphate <=> Glycerone phosphate (R01015, EC 5.3.1.1). Catalysed by triosephosphate isomerase (TIM): CL176_03480.
2) D-Glyceraldehyde 3-phosphate <=> 3-Phospho-D-glyceroyl phosphate. D-Glyceraldehyde 3-phosphate + Orthophosphate + NAD+ <=> 3-Phospho-D-glyceroyl phosphate + NADH + H+ (R01061, EC 1.2.1.12). Catalysed by glyceraldehyde 3-phosphate dehydrogenase (phosphorylating): gap (CL176_03470).
3) 3-Phospho-D-glyceroyl phosphate <=> 3-Phospho-D-glycerate. ATP + 3-Phospho-D-glycerate <=> ADP + 3-Phospho-D-glyceroyl phosphate (R01512, EC 2.7.2.3). Catalysed by phosphoglycerate kinase: pgk (CL176_03475).
4) 3-Phospho-D-glycerate <=> 2-Phospho-D-glycerate. 2-Phospho-D-glycerate <=> 3-Phospho-D-glycerate (R01518, EC 5.4.2.11, 5.4.2.12). Catalysed by 2,3-bisphosphoglycerate-dependent phosphoglycerate mutase: CL176_10975; 2,3-bisphosphoglycerate-independent phosphoglycerate mutase: CL176_03485.
5) 2-Phospho-D-glycerate <=> Phosphoenolpyruvate. 2-Phospho-D-glycerate <=> Phosphoenolpyruvate + H2O (R00658, EC 4.2.1.11). Catalysed by enolase 1/2/3: CL176_03490.
6) Phosphoenolpyruvate => Pyruvate. ATP + Pyruvate <=> ADP + Phosphoenolpyruvate (R00200, EC 2.7.1.40). Catalysed by pyruvate kinase: pyk (CL176_07520), CL176_08565.

Ornithine biosynthesis, glutamate => ornithine (module M00028, complete in this genome):
1) L-Glutamate => N-Acetyl-L-glutamate. Acetyl-CoA + L-Glutamate <=> CoA + N-Acetyl-L-glutamate (R00259, EC 2.3.1.1). Catalysed by glutamate N-acetyltransferase / amino-acid N-acetyltransferase: CL176_08515.
2) N-Acetyl-L-glutamate => N-Acetyl-L-glutamate 5-phosphate. ATP + N-Acetyl-L-glutamate <=> ADP + N-Acetyl-L-glutamate 5-phosphate (R02649, EC 2.7.2.8). Catalysed by acetylglutamate kinase: argB (CL176_08040).
3) N-Acetyl-L-glutamate 5-phosphate => N-Acetyl-L-glutamate 5-semialdehyde. N-Acetyl-L-glutamate 5-semialdehyde + Orthophosphate + NADP+ <=> N-Acetyl-L-glutamate 5-phosphate + NADPH + H+ (R03443, EC 1.2.1.38). Catalysed by N-acetyl-gamma-glutamyl-phosphate reductase: CL176_08025.
4) N-Acetyl-L-glutamate 5-semialdehyde => N-Acetylornithine. N-Acetylornithine + 2-Oxoglutarate <=> N-Acetyl-L-glutamate 5-semialdehyde + L-Glutamate (R02283, EC 2.6.1.11). Catalysed by acetylornithine/N-succinyldiaminopimelate aminotransferase: CL176_08035.
5) N-Acetylornithine => L-Ornithine. N-Acetylornithine + L-Glutamate <=> L-Ornithine + N-Acetyl-L-glutamate (R02282, EC 2.3.1.35). Catalysed by glutamate N-acetyltransferase / amino-acid N-acetyltransferase: CL176_08515.

Citrate cycle, first carbon oxidation, oxaloacetate => 2-oxoglutarate (module M00010, complete in this genome):
1) Oxaloacetate + Acetyl-CoA => Citrate. Citrate + CoA <=> Acetyl-CoA + H2O + Oxaloacetate (R00351, EC 2.3.3.1). Catalysed by citrate synthase: CL176_02970.
2) Citrate => Isocitrate. Citrate <=> cis-Aconitate + H2O (R01325, EC 4.2.1.3). Catalysed by aconitate hydratase: acnA (CL176_02965). Then: Isocitrate <=> cis-Aconitate + H2O (R01900, EC 4.2.1.3). Catalysed by aconitate hydratase: acnA. Alternatively: Citrate <=> Isocitrate (R01324, EC 4.2.1.3). Catalysed by aconitate hydratase: acnA.
3) Isocitrate => 2-Oxoglutarate. Isocitrate + NAD+ <=> 2-Oxoglutarate + CO2 + NADH + H+ (R00709, EC 1.1.1.41). Catalysed by isocitrate dehydrogenase (NAD+): CL176_02975.

Proline biosynthesis, glutamate => proline (module M00015, complete in this genome):
1) L-Glutamate => L-Glutamyl 5-phosphate. ATP + L-Glutamate <=> ADP + L-Glutamyl 5-phosphate (R00239, EC 2.7.2.11). Catalysed by glutamate 5-kinase: proB (CL176_10565).
2) L-Glutamyl 5-phosphate => L-Glutamate 5-semialdehyde. L-Glutamate 5-semialdehyde + Orthophosphate + NADP+ <=> L-Glutamyl 5-phosphate + NADPH + H+ (R03313, EC 1.2.1.41). Catalysed by glutamate-5-semialdehyde dehydrogenase: CL176_10560.
3) L-Glutamate 5-semialdehyde => (S)-1-Pyrroline-5-carboxylate. L-Glutamate 5-semialdehyde <=> (S)-1-Pyrroline-5-carboxylate + H2O (R03314). Non-enzymatic.
4) (S)-1-Pyrroline-5-carboxylate => L-Proline. L-Proline + NADP+ <=> (S)-1-Pyrroline-5-carboxylate + NADPH + H+ (R01251, EC 1.5.1.2). Catalysed by pyrroline-5-carboxylate reductase: proC (CL176_06010).

Arginine biosynthesis, ornithine => arginine (module M00844, complete in this genome):
1) Carbamoyl phosphate + L-Ornithine => L-Citrulline. Carbamoyl phosphate + L-Ornithine <=> Orthophosphate + L-Citrulline (R01398, EC 2.1.3.3). Catalysed by ornithine carbamoyltransferase: argF (CL176_08030).
2) L-Citrulline + L-Aspartate => N-(L-Arginino)succinate. ATP + L-Citrulline + L-Aspartate <=> AMP + Diphosphate + N-(L-Arginino)succinate (R01954, EC 6.3.4.5). Catalysed by argininosuccinate synthase: CL176_01325.
3) N-(L-Arginino)succinate => L-Arginine + Fumarate. N-(L-Arginino)succinate <=> Fumarate + L-Arginine (R01086, EC 4.3.2.1). Catalysed by argininosuccinate lyase: argH (CL176_01330).

Cysteine biosynthesis, serine => cysteine (module M00021, complete in this genome):
1) L-Serine => O-Acetyl-L-serine. L-Serine + Acetyl-CoA <=> O-Acetyl-L-serine + CoA (R00586, EC 2.3.1.30). Catalysed by serine O-acetyltransferase: CL176_11290.
2) O-Acetyl-L-serine + Hydrogen sulfide => L-Cysteine. O-Acetyl-L-serine + Hydrogen sulfide <=> L-Cysteine + Acetate (R00897, EC 2.5.1.47). Catalysed by cysteine synthase: cysK (CL176_11285).

Histidine biosynthesis, PRPP => histidine (module M00026, partly present):
1) 5-Phospho-alpha-D-ribose 1-diphosphate => 1-(5-Phospho-D-ribosyl)-ATP. 1-(5-Phospho-D-ribosyl)-ATP + Diphosphate <=> ATP + 5-Phospho-alpha-D-ribose 1-diphosphate (R01071, EC 2.4.2.17). Catalysed by ATP phosphoribosyltransferase: CL176_07165.
2) 1-(5-Phospho-D-ribosyl)-ATP => Phosphoribosyl-AMP. 1-(5-Phospho-D-ribosyl)-ATP + H2O <=> Phosphoribosyl-AMP + Diphosphate (R04035, EC 3.6.1.31). Catalysed by phosphoribosyl-AMP cyclohydrolase / phosphoribosyl-ATP pyrophosphohydrolase: CL176_07135.
3) Phosphoribosyl-AMP => 5-(5-Phospho-D-ribosylaminoformimino)-1-(5-phosphoribosyl)-imidazole-4-carboxamide. Phosphoribosyl-AMP + H2O <=> 5-(5-Phospho-D-ribosylaminoformimino)-1-(5-phosphoribosyl)-imidazole-4-carboxamide (R04037, EC 3.5.4.19). Catalysed by phosphoribosyl-AMP cyclohydrolase / phosphoribosyl-ATP pyrophosphohydrolase: CL176_07135.
4) 5-(5-Phospho-D-ribosylaminoformimino)-1-(5-phosphoribosyl)-imidazole-4-carboxamide <=> N-(5'-Phospho-D-1'-ribulosylformimino)-5-amino-1-(5''-phospho-D-ribosyl)-4-imidazolecarboxamide (R04640, EC 5.3.1.16). Catalysed by phosphoribosylformimino-5-aminoimidazole carboxamide ribotide isomerase: CL176_07145.
5) N-(5'-Phospho-D-1'-ribulosylformimino)-5-amino-1-(5''-phospho-D-ribosyl)-4-imidazolecarboxamide => D-erythro-1-(Imidazol-4-yl)glycerol 3-phosphate. N-(5'-Phospho-D-1'-ribulosylformimino)-5-amino-1-(5''-phospho-D-ribosyl)-4-imidazolecarboxamide + L-Glutamine <=> D-erythro-1-(Imidazol-4-yl)glycerol 3-phosphate + 1-(5'-Phosphoribosyl)-5-amino-4-imidazolecarboxamide + L-Glutamate (R04558, EC 4.3.2.10). Catalysed by imidazole glycerol-phosphate synthase subunit HisF: CL176_07140.
6) D-erythro-1-(Imidazol-4-yl)glycerol 3-phosphate => 3-(Imidazol-4-yl)-2-oxopropyl phosphate. D-erythro-1-(Imidazol-4-yl)glycerol 3-phosphate <=> 3-(Imidazol-4-yl)-2-oxopropyl phosphate + H2O (R03457, EC 4.2.1.19). Catalysed by imidazoleglycerol-phosphate dehydratase: CL176_07150.
7) 3-(Imidazol-4-yl)-2-oxopropyl phosphate => L-Histidinol phosphate. L-Histidinol phosphate + 2-Oxoglutarate <=> 3-(Imidazol-4-yl)-2-oxopropyl phosphate + L-Glutamate (R03243, EC 2.6.1.9). Catalysed by histidinol-phosphate aminotransferase: CL176_07155, CL176_11815.
8) L-Histidinol phosphate => L-Histidinol. L-Histidinol phosphate + H2O <=> L-Histidinol + Orthophosphate (R03013, EC 3.1.3.15). Catalysed by histidinol-phosphatase (PHP family): CL176_07130.
9) L-Histidinol => L-Histidinal. L-Histidinol + NAD+ <=> L-Histidinal + NADH + H+ (R03012, EC 1.1.1.23). Catalysed by histidinol dehydrogenase: hisD (CL176_07160).
10) L-Histidinal => L-Histidine. L-Histidinal + H2O + NAD+ <=> L-Histidine + NADH + H+ (R01163, EC 1.1.1.23). Catalysed by histidinol dehydrogenase: hisD.

Lysine biosynthesis, succinyl-DAP pathway, aspartate => lysine (module M00016, partly present):
1) L-Aspartate => 4-Phospho-L-aspartate. Reaction R00480 (CL176_10555), as in step 1 of module M00017.
2) 4-Phospho-L-aspartate => L-Aspartate 4-semialdehyde. Reaction R02291 (CL176_06425), as in step 2 of module M00017.
3) L-Aspartate 4-semialdehyde => (2S,4S)-4-Hydroxy-2,3,4,5-tetrahydrodipicolinate. Reaction R10147 (CL176_06395), as in step 3 of module M00526.
4) (2S,4S)-4-Hydroxy-2,3,4,5-tetrahydrodipicolinate => 2,3,4,5-Tetrahydrodipicolinate. Reaction R04198 (CL176_06375, CL176_06390), as in step 4 of module M00526. Alternatively: Reaction R04199 (CL176_06375, CL176_06390), as in step 4 of module M00526.
5) 2,3,4,5-Tetrahydrodipicolinate => N-Succinyl-2-L-amino-6-oxoheptanedioate. Reaction R04365. No gene is listed for this step.
6) N-Succinyl-2-L-amino-6-oxoheptanedioate => N-Succinyl-LL-2,6-diaminoheptanedioate. N-Succinyl-LL-2,6-diaminoheptanedioate + 2-Oxoglutarate <=> N-Succinyl-2-L-amino-6-oxoheptanedioate + L-Glutamate (R04475, EC 2.6.1.17). Catalysed by acetylornithine/N-succinyldiaminopimelate aminotransferase: CL176_08035.
7) N-Succinyl-LL-2,6-diaminoheptanedioate => LL-2,6-Diaminoheptanedioate. N-Succinyl-LL-2,6-diaminoheptanedioate + H2O <=> Succinate + LL-2,6-Diaminoheptanedioate (R02734, EC 3.5.1.18). Catalysed by succinyl-diaminopimelate desuccinylase: CL176_04835, CL176_06885, CL176_07045, CL176_08720.
8) LL-2,6-Diaminoheptanedioate => meso-2,6-Diaminoheptanedioate. Reaction R02735. No gene is listed for this step.
9) meso-2,6-Diaminoheptanedioate => L-Lysine. Reaction R00451 (lysA), as in step 7 of module M00526.

Pentose phosphate pathway, non-oxidative phase, fructose-6P => ribose-5P (module M00007, partly present):
1) D-Fructose 6-phosphate + D-Glyceraldehyde 3-phosphate <=> D-Erythrose 4-phosphate + D-Xylulose 5-phosphate (R01067, EC 2.2.1.1). Catalysed by transketolase: tkt (CL176_01840), tkt (CL176_02560).
2) D-Erythrose 4-phosphate + D-Fructose 6-phosphate <=> Sedoheptulose 7-phosphate + D-Glyceraldehyde 3-phosphate. Reaction R08575. No gene is listed for this step.
3) Sedoheptulose 7-phosphate + D-Glyceraldehyde 3-phosphate <=> D-Ribose 5-phosphate + D-Xylulose 5-phosphate (R01641, EC 2.2.1.1). Catalysed by transketolase: tkt.
4) D-Xylulose 5-phosphate <=> D-Ribulose 5-phosphate. D-Ribulose 5-phosphate <=> D-Xylulose 5-phosphate (R01529, EC 5.1.3.1). Catalysed by ribulose-phosphate 3-epimerase: CL176_06050.
5) D-Ribulose 5-phosphate <=> D-Ribose 5-phosphate. D-Ribose 5-phosphate <=> D-Ribulose 5-phosphate (R01056, EC 5.3.1.6). Catalysed by ribose 5-phosphate isomerase A: CL176_10750; ribose 5-phosphate isomerase B: rpiB (CL176_02015).

Phenylalanine biosynthesis, chorismate => phenylpyruvate => phenylalanine (module M00024, partly present):
1) Chorismate <=> Prephenate (R01715, EC 5.4.99.5). Catalysed by chorismate mutase: CL176_05200.
2) Prephenate => Phenylpyruvate. Prephenate <=> Phenylpyruvate + H2O + CO2 (R01373, EC 4.2.1.51). Catalysed by prephenate dehydratase: CL176_11230.
3) Phenylpyruvate => L-Phenylalanine. L-Phenylalanine + 2-Oxoglutarate <=> Phenylpyruvate + L-Glutamate (R00694, EC 2.6.1.1, 2.6.1.9). Catalysed by aspartate aminotransferase: CL176_10145; histidinol-phosphate aminotransferase: CL176_07155, CL176_11815.

Tyrosine biosynthesis, chorismate => HPP => tyrosine (module M00025, partly present):
1) Chorismate => Prephenate. Reaction R01715 (CL176_05200), as in step 1 of module M00024.
2) Prephenate => 3-(4-Hydroxyphenyl)pyruvate. Prephenate + NAD+ <=> 3-(4-Hydroxyphenyl)pyruvate + CO2 + NADH + H+ (R01728, EC 1.3.1.12). Catalysed by prephenate dehydrogenase: CL176_11225.
3) 3-(4-Hydroxyphenyl)pyruvate => L-Tyrosine. L-Tyrosine + 2-Oxoglutarate <=> 3-(4-Hydroxyphenyl)pyruvate + L-Glutamate (R00734, EC 2.6.1.1, 2.6.1.9). Catalysed by aspartate aminotransferase: CL176_10145; histidinol-phosphate aminotransferase: CL176_07155, CL176_11815.

Isoleucine biosynthesis, pyruvate => 2-oxobutanoate (module M00535, partly present):
1) Pyruvate => (R)-2-Methylmalate. Reaction R07399. No gene is listed for this step.
2) (R)-2-Methylmalate => 2-Methylmaleate. (R)-2-Methylmalate <=> 2-Methylmaleate + H2O (R03896, EC 4.2.1.35). Catalysed by 3-isopropylmalate/(R)-2-methylmalate dehydratase large subunit: leuC (CL176_10915); 3-isopropylmalate/(R)-2-methylmalate dehydratase small subunit: leuD (CL176_10910), CL176_10920.
3) 2-Methylmaleate => D-erythro-3-Methylmalate. 2-Methylmaleate + H2O <=> D-erythro-3-Methylmalate (R03898, EC 4.2.1.35). Catalysed by 3-isopropylmalate/(R)-2-methylmalate dehydratase large subunit: leuC; 3-isopropylmalate/(R)-2-methylmalate dehydratase small subunit: leuD, CL176_10920.
4) D-erythro-3-Methylmalate => 2-Oxobutanoate. 2-Oxobutanoate + CO2 + NADH + H+ <=> D-erythro-3-Methylmalate + NAD+ (R00994, EC 1.1.1.85). Catalysed by 3-isopropylmalate dehydrogenase: leuB (CL176_10925).

Cysteine biosynthesis, methionine => cysteine (module M00609, partly present):
1) L-Methionine => S-Adenosyl-L-methionine. Orthophosphate + Diphosphate + S-Adenosyl-L-methionine <=> ATP + L-Methionine + H2O (R00177, EC 2.5.1.6). Catalysed by S-adenosylmethionine synthetase: CL176_04310.
2) S-Adenosyl-L-methionine => S-Adenosyl-L-homocysteine. Reaction R10404. No gene is listed for this step.
3) S-Adenosyl-L-homocysteine => S-Ribosyl-L-homocysteine. S-Adenosyl-L-homocysteine + H2O <=> S-Ribosyl-L-homocysteine + Adenine (R00194, EC 3.2.2.9). Catalysed by adenosylhomocysteine nucleosidase: CL176_08085.
4) S-Ribosyl-L-homocysteine => L-Homocysteine. S-Ribosyl-L-homocysteine <=> (S)-4,5-Dihydroxypentane-2,3-dione + L-Homocysteine (R01291, EC 4.4.1.21). Catalysed by S-ribosylhomocysteine lyase: CL176_10360.
5) L-Homocysteine => L-Cystathionine. Reaction R10305. No gene is listed for this step.
6) L-Cystathionine => L-Cysteine. Reaction R01001. No gene is listed for this step.

Serine biosynthesis, glycerate-3P => serine (module M00020, partly present):
1) 3-Phospho-D-glycerate <=> 3-Phosphonooxypyruvate. 3-Phospho-D-glycerate + NAD+ <=> 3-Phosphonooxypyruvate + NADH + H+ (R01513, EC 1.1.1.95). Catalysed by D-3-phosphoglycerate dehydrogenase / 2-oxoglutarate reductase: CL176_10610.
2) 3-Phosphonooxypyruvate <=> O-Phospho-L-serine. O-Phospho-L-serine + 2-Oxoglutarate <=> 3-Phosphonooxypyruvate + L-Glutamate (R04173, EC 2.6.1.52). Catalysed by phosphoserine aminotransferase: CL176_10605.
3) O-Phospho-L-serine => L-Serine. Reaction R00582. No gene is listed for this step.

Further reactions:
  N-Acetyl-L-2-amino-6-oxopimelate => N6-Acetyl-LL-2,6-diaminoheptanedioate. N6-Acetyl-LL-2,6-diaminoheptanedioate + 2-Oxoglutarate <=> N-Acetyl-L-2-amino-6-oxopimelate + L-Glutamate (R04467, EC 2.6.1.-). Catalysed by aminotransferase: CL176_00315, CL176_00580.
  Shikimate => Shikimate 3-phosphate. ATP + Shikimate <=> ADP + Shikimate 3-phosphate (R02412, EC 2.7.1.71). Catalysed by shikimate kinase: CL176_05185.
  Shikimate 3-phosphate => 5-O-(1-Carboxyvinyl)-3-phosphoshikimate. Phosphoenolpyruvate + Shikimate 3-phosphate <=> Orthophosphate + 5-O-(1-Carboxyvinyl)-3-phosphoshikimate (R03460, EC 2.5.1.19). Catalysed by 3-phosphoshikimate 1-carboxyvinyltransferase: aroA (CL176_05190).
  5-O-(1-Carboxyvinyl)-3-phosphoshikimate => Chorismate. 5-O-(1-Carboxyvinyl)-3-phosphoshikimate <=> Chorismate + Orthophosphate (R01714, EC 4.2.3.5). Catalysed by chorismate synthase: CL176_05195.
  L-Threonine => 2-Oxobutanoate. L-Threonine <=> 2-Oxobutanoate + Ammonia (R00996, EC 4.3.1.19). Catalysed by threonine dehydratase: CL176_08585.
  O-Phospho-L-homoserine => L-Threonine. O-Phospho-L-homoserine + H2O <=> L-Threonine + Orthophosphate (R01466, EC 4.2.3.1). Catalysed by threonine synthase: CL176_07275.
  D-Fructose 6-phosphate <=> D-Fructose 1,6-bisphosphate. ATP + D-Fructose 6-phosphate <=> ADP + D-Fructose 1,6-bisphosphate (R00756, EC 2.7.1.11). Catalysed by 6-phosphofructokinase 1: CL176_01835, pfkA (CL176_07525).
  D-Fructose 1,6-bisphosphate <=> D-Glyceraldehyde 3-phosphate. D-Fructose 1,6-bisphosphate <=> Glycerone phosphate + D-Glyceraldehyde 3-phosphate (R01068, EC 4.1.2.13). Catalysed by fructose-bisphosphate aldolase, class I: CL176_08665.
  L-Arogenate => L-Phenylalanine. L-Arogenate <=> L-Phenylalanine + H2O + CO2 (R00691, EC 4.2.1.51). Catalysed by prephenate dehydratase: CL176_11230.
  D-Ribose 5-phosphate => 5-Phospho-alpha-D-ribose 1-diphosphate. ATP + D-Ribose 5-phosphate <=> AMP + 5-Phospho-alpha-D-ribose 1-diphosphate (R01049, EC 2.7.6.1). Catalysed by ribose-phosphate pyrophosphokinase: CL176_02625, CL176_11605.
  Pyruvate => Oxaloacetate. ATP + Pyruvate + HCO3- <=> ADP + Orthophosphate + Oxaloacetate (R00344, EC 6.4.1.1). Catalysed by pyruvate carboxylase: CL176_05870.
  3-Methyl-2-oxobutanoic acid => alpha-Isopropylmalate. alpha-Isopropylmalate + CoA <=> Acetyl-CoA + 3-Methyl-2-oxobutanoic acid + H2O (R01213, EC 2.3.3.13). Catalysed by 2-isopropylmalate synthase: CL176_10930.
  alpha-Isopropylmalate => (2R,3S)-3-Isopropylmalate. (2R,3S)-3-Isopropylmalate <=> alpha-Isopropylmalate (R10170, EC 4.2.1.33). Catalysed by 3-isopropylmalate/(R)-2-methylmalate dehydratase large subunit: leuC; 3-isopropylmalate/(R)-2-methylmalate dehydratase small subunit: leuD, CL176_10920.
  (2R,3S)-3-Isopropylmalate => 4-Methyl-2-oxopentanoate. (2R,3S)-3-Isopropylmalate + NAD+ <=> 4-Methyl-2-oxopentanoate + CO2 + NADH + H+ (R10052, EC 1.1.1.85). Catalysed by 3-isopropylmalate dehydrogenase: leuB.
  L-Aspartate <=> Oxaloacetate. L-Aspartate + 2-Oxoglutarate <=> Oxaloacetate + L-Glutamate (R00355, EC 2.6.1.1). Catalysed by aspartate aminotransferase: CL176_10145.
  L-Glutamate => L-Glutamine. ATP + L-Glutamate + Ammonia <=> ADP + Orthophosphate + L-Glutamine (R00253, EC 6.3.1.2). Catalysed by glutamine synthetase: glnA (CL176_12010).
  Glycine <=> L-Serine. 5,10-Methylenetetrahydrofolate + Glycine + H2O <=> Tetrahydrofolate + L-Serine (R00945, EC 2.1.2.1). Catalysed by glycine hydroxymethyltransferase: glyA (CL176_09420).
  L-Serine => Pyruvate. L-Serine <=> Pyruvate + Ammonia (R00220, EC 4.3.1.19). Catalysed by threonine dehydratase: CL176_08585.
  (S)-1-Pyrroline-5-carboxylate => L-Proline. L-Proline + NAD+ <=> (S)-1-Pyrroline-5-carboxylate + NADH + H+ (R01248, EC 1.5.1.2). Catalysed by pyrroline-5-carboxylate reductase: proC.
  O-Phospho-L-serine => L-Cysteine. O-Phospho-L-serine + Hydrogen sulfide <=> L-Cysteine + Orthophosphate (R07274, EC 2.5.1.47). Catalysed by cysteine synthase: cysK.
  L-Histidinol => L-Histidine. L-Histidinol + 2 NAD+ + H2O <=> L-Histidine + 2 NADH + 2 H+ (R01158, EC 1.1.1.23). Catalysed by histidinol dehydrogenase: hisD.
  L-Leucine <=> 4-Methyl-2-oxopentanoate. L-Leucine + 2-Oxoglutarate <=> 4-Methyl-2-oxopentanoate + L-Glutamate (R01090, EC 2.6.1.42). Catalysed by branched-chain amino acid aminotransferase: CL176_02915.

Modules complete in this genome:
  Lysine biosynthesis, DAP dehydrogenase pathway, aspartate => lysine (M00526)
  Valine/isoleucine biosynthesis, pyruvate => valine / 2-oxobutanoate => isoleucine (M00019)
  Cysteine biosynthesis, serine => cysteine (M00021)
  Ornithine biosynthesis, glutamate => ornithine (M00028)
  Citrate cycle, first carbon oxidation, oxaloacetate => 2-oxoglutarate (M00010)
  Glycolysis, core module involving three-carbon compounds (M00002)
  PRPP biosynthesis, ribose-5P => PRPP (M00005)
  Proline biosynthesis, glutamate => proline (M00015)
  Methionine biosynthesis, aspartate => homoserine => methionine (M00017)
  Threonine biosynthesis, aspartate => homoserine => threonine (M00018)
  Isoleucine biosynthesis, threonine => 2-oxobutanoate => isoleucine (M00570)
  Leucine biosynthesis, 2-oxoisovalerate => 2-oxoisocaproate (M00432)
  Arginine biosynthesis, ornithine => arginine (M00844)
